Degradation of aromatic compounds - Polymorphospora rubra
KEGG pathway pry01220
Organism: Polymorphospora rubra (Prokaryotes > Bacteria > Actinomycetota > Polymorphospora)
Projected from a reference pathway through KEGG orthologs, so not all of it need apply to this organism.
Class: Pathway map

[Catechol meta-cleavage, catechol => acetyl-CoA / 4-methylcatechol => propanoyl-CoA (module M00569, complete in this genome)]
1) Catechol => 2-Hydroxymuconate semialdehyde. Catechol + Oxygen <=> 2-Hydroxymuconate semialdehyde (R00816, EC 1.13.11.2). Catalysed by catechol 2,3-dioxygenase: Prubr_58070.
2) 2-Hydroxymuconate semialdehyde => 2-Hydroxymuconate. 2-Hydroxymuconate semialdehyde + NAD+ + H2O <=> 2-Hydroxymuconate + NADH + H+ (R02762, EC 1.2.1.85). Catalysed by aminomuconate-semialdehyde/2-hydroxymuconate-6-semialdehyde dehydrogenase: Prubr_10630, Prubr_59220.
3) 2-Hydroxymuconate <=> gamma-Oxalocrotonate (R03966, EC 5.3.2.6). Catalysed by 4-oxalocrotonate tautomerase: Prubr_72430.
4) gamma-Oxalocrotonate => 2-Hydroxy-2,4-pentadienoate. gamma-Oxalocrotonate <=> 2-Hydroxy-2,4-pentadienoate + CO2 (R02602, EC 4.1.1.77). Catalysed by 2-oxo-3-hexenedioate decarboxylase: Prubr_10590, Prubr_59260.
5) 2-Hydroxy-2,4-pentadienoate => 4-Hydroxy-2-oxopentanoate. 2-Hydroxy-2,4-pentadienoate + H2O <=> 4-Hydroxy-2-oxopentanoate (R02601, EC 4.2.1.80). Catalysed by 2-keto-4-pentenoate hydratase: mhpD_1 (Prubr_10620), mhpD_2 (Prubr_59230), Prubr_63350.
6) 4-Hydroxy-2-oxopentanoate => Pyruvate + Acetaldehyde. Acetaldehyde + Pyruvate <=> 4-Hydroxy-2-oxopentanoate (R00750, EC 4.1.3.39). Catalysed by 4-hydroxy 2-oxovalerate aldolase: Prubr_10600, Prubr_51680, Prubr_59250, Prubr_63370.
7) Acetaldehyde => Acetyl-CoA. Acetaldehyde + CoA + NAD+ <=> Acetyl-CoA + NADH + H+ (R00228, EC 1.2.1.10). Catalysed by acetaldehyde dehydrogenase: Prubr_10610, Prubr_51670, Prubr_59240, Prubr_63360.
8) New starting compound: 4-Methylcatechol => 2-Hydroxy-5-methyl-cis,cis-muconic semialdehyde. 4-Methylcatechol + Oxygen <=> 2-Hydroxy-5-methyl-cis,cis-muconic semialdehyde (R05295, EC 1.13.11.2). Catalysed by catechol 2,3-dioxygenase: Prubr_58070.
9) 2-Hydroxy-5-methyl-cis,cis-muconic semialdehyde => 2-Hydroxy-5-methyl-cis,cis-muconate. 2-Hydroxy-5-methyl-cis,cis-muconic semialdehyde + NAD+ + H2O <=> 2-Hydroxy-5-methyl-cis,cis-muconate + NADH + H+ (R05353, EC 1.2.1.85). Catalysed by aminomuconate-semialdehyde/2-hydroxymuconate-6-semialdehyde dehydrogenase: Prubr_10630, Prubr_59220.
10) 2-Hydroxy-5-methyl-cis,cis-muconate <=> 2-Oxo-5-methyl-cis-muconate (R05389, EC 5.3.2.6). Catalysed by 4-oxalocrotonate tautomerase: Prubr_72430.
11) 2-Oxo-5-methyl-cis-muconate => 2-Hydroxy-cis-hex-2,4-dienoate. 2-Oxo-5-methyl-cis-muconate <=> 2-Hydroxy-cis-hex-2,4-dienoate + CO2 (R05374, EC 4.1.1.77). Catalysed by 2-oxo-3-hexenedioate decarboxylase: Prubr_10590, Prubr_59260.
12) 2-Hydroxy-cis-hex-2,4-dienoate => 4-Hydroxy-2-oxohexanoic acid. Reaction R05864. No gene is listed for this step.
13) 4-Hydroxy-2-oxohexanoic acid => Pyruvate + Propanal. Reaction R05298. No gene is listed for this step.
14) Propanal => Propanoyl-CoA. Reaction R09097. No gene is listed for this step.

[Further reactions]
- trans-Cinnamate => cis-3-(3-Carboxyethenyl)-3,5-cyclohexadiene-1,2-diol. trans-Cinnamate + Oxygen + NADH + H+ <=> cis-3-(3-Carboxyethenyl)-3,5-cyclohexadiene-1,2-diol + NAD+ (R06783, EC 1.14.12.19). Catalysed by 3-phenylpropionate/trans-cinnamate dioxygenase ferredoxin component: Prubr_02250.
- 4-Methylbenzyl alcohol => p-Tolualdehyde. 4-Methylbenzyl alcohol + NAD+ <=> p-Tolualdehyde + NADH + H+ (R05282, EC 1.1.1.90). Catalysed by aryl-alcohol dehydrogenase: Prubr_74330.
- 2-Methylbenzyl alcohol => 2-Methylbenzaldehyde. 2-Methylbenzyl alcohol + NAD+ <=> 2-Methylbenzaldehyde + NADH + H+ (R05348, EC 1.1.1.90). Catalysed by aryl-alcohol dehydrogenase: Prubr_74330.
- 3-Methylbenzyl alcohol => 3-Methylbenzaldehyde. 3-Methylbenzyl alcohol + NAD+ <=> 3-Methylbenzaldehyde + NADH + H+ (R05347, EC 1.1.1.90). Catalysed by aryl-alcohol dehydrogenase: Prubr_74330.
- p-Cumate => cis-2,3-Dihydroxy-2,3-dihydro-p-cumate. p-Cumate + Oxygen + NADH + H+ <=> cis-2,3-Dihydroxy-2,3-dihydro-p-cumate + NAD+ (R05247, EC 1.14.12.25). Catalysed by p-cumate 2,3-dioxygenase subunit alpha: Prubr_43530; p-cumate 2,3-dioxygenase subunit beta: hcaF (Prubr_43520).
- Benzyl alcohol => Benzaldehyde. Benzyl alcohol + NAD+ <=> Benzaldehyde + NADH + H+ (R01763, EC 1.1.1.90). Catalysed by aryl-alcohol dehydrogenase: Prubr_74330.
- 3-Carboxy-cis,cis-muconate => 2-Carboxy-2,5-dihydro-5-oxofuran-2-acetate. 2-Carboxy-2,5-dihydro-5-oxofuran-2-acetate <=> 3-Carboxy-cis,cis-muconate (R03307, EC 5.5.1.2). Catalysed by 3-carboxy-cis,cis-muconate cycloisomerase: pcaB (Prubr_10740).
- 2-Carboxy-2,5-dihydro-5-oxofuran-2-acetate => 2-Oxo-2,3-dihydrofuran-5-acetate. 2-Carboxy-2,5-dihydro-5-oxofuran-2-acetate <=> 2-Oxo-2,3-dihydrofuran-5-acetate + CO2 (R03470, EC 4.1.1.44). Catalysed by 4-carboxymuconolactone decarboxylase: pcaC (Prubr_07610), Prubr_43500.
- 2,3-Dihydroxytoluene => 2-Hydroxy-6-keto-2,4-heptadienoate. 2,3-Dihydroxytoluene + Oxygen <=> 2-Hydroxy-6-keto-2,4-heptadienoate (R04089, EC 1.13.11.2). Catalysed by catechol 2,3-dioxygenase: Prubr_58070.
- Phenol => 4-Hydroxybenzoate. 4-Hydroxybenzoate <=> Phenol + CO2 (R01238, EC 4.1.1.61). Catalysed by flavin prenyltransferase: ubiX (Prubr_22430).
- Adipate semialdehyde => Adipate. Adipate semialdehyde + NADP+ + H2O <=> Adipate + NADPH + H+ (R05099, EC 1.2.1.4). Catalysed by NADP-dependent aldehyde dehydrogenase: Prubr_70620.
- 4-Hydroxyphenylacetate => 3,4-Dihydroxyphenylacetate. 4-Hydroxyphenylacetate + Oxygen + NADH + H+ <=> 3,4-Dihydroxyphenylacetate + NAD+ + H2O (R02698, EC 1.14.14.9). Catalysed by 4-hydroxyphenylacetate 3-monooxygenase: Prubr_36820.
- 3-Vinylcatechol => 2-Hydroxy-6-oxoocta-2,4,7-trienoate. 3-Vinylcatechol + Oxygen <=> 2-Hydroxy-6-oxoocta-2,4,7-trienoate (R05404, EC 1.13.11.2). Catalysed by catechol 2,3-dioxygenase: Prubr_58070.
- Phenylpropanoate => cis-3-(Carboxy-ethyl)-3,5-cyclo-hexadiene-1,2-diol. Phenylpropanoate + Oxygen + NADH + H+ <=> cis-3-(Carboxy-ethyl)-3,5-cyclo-hexadiene-1,2-diol + NAD+ (R06782, EC 1.14.12.19). Catalysed by 3-phenylpropionate/trans-cinnamate dioxygenase ferredoxin component: Prubr_02250.
- 1-Hydroxymethylnaphthalene => 1-Naphthaldehyde. 1-Hydroxymethylnaphthalene + NAD+ <=> 1-Naphthaldehyde + NADH + H+ (R06917, EC 1.1.1.1). Catalysed by alcohol dehydrogenase, propanol-preferring: Prubr_67740, Prubr_69500.
- (2-Naphthyl)methanol => 2-Naphthaldehyde. (2-Naphthyl)methanol + NAD+ <=> 2-Naphthaldehyde + NADH + H+ (R06927, EC 1.1.1.1). Catalysed by alcohol dehydrogenase, propanol-preferring: Prubr_67740, Prubr_69500.

[Modules complete in this genome]
- Catechol meta-cleavage, catechol => acetyl-CoA / 4-methylcatechol => propanoyl-CoA (M00569)
